One subsystem of Edwardsiella_ictaluri_Metacyc (JunGeng/Microbiota-D3), a genome-scale metabolic model of Edwardsiella ictaluri: 3 reactions and 3 genes.

- S-adenosyl-L-homocysteine + H2O => adenine + S-ribosyl-L-homocysteine in the system. S-adenosylhomocysteine nucleosidase (EC 3.2.2.9), encoded by mtnN.
- S-ribosyl-L-homocysteine => autoinducer 2 + L-homocysteine in the system. S-ribosylhomocysteine lyase (EC 4.4.1.21), encoded by luxS.
- L-cysteine + O-succinyl-L-homoserine <=> L-cystathionine + H+ + succinate in the system. cystathionine gamma-synthase;cystathionine gamma-lyase;O-succinylhomoserine(thiol)-lyase (EC 2.5.1.48), encoded by metB.

Subsystem: L-cysteine biosynthesis VI (from L-methionine)